Pathway: O-Antigen nucleotide sugar biosynthesis - Chlamydia psittaci 02DC15
KEGG pathway chi00541
Organism: Chlamydia psittaci 02DC15 (Prokaryotes > Bacteria > Chlamydiota > Chlamydia)
The steps and any description are KEGG's general ones. This genome's genes are matched to them by orthology.
Only part of this genome's gene assignments is listed here.
Class: Metabolism > Glycan biosynthesis and metabolism

[CMP-KDO biosynthesis, ribulose-5P => CMP-KDO (module M00063, partly present)]
(1) D-Ribulose 5-phosphate <=> D-Arabinose 5-phosphate. D-Arabinose 5-phosphate <=> D-Ribulose 5-phosphate (R01530, EC 5.3.1.13). Catalysed by arabinose-5-phosphate isomerase: CPS0B_0247.
(2) D-Arabinose 5-phosphate => 3-Deoxy-D-manno-octulosonate 8-phosphate. 3-Deoxy-D-manno-octulosonate 8-phosphate + Orthophosphate <=> Phosphoenolpyruvate + D-Arabinose 5-phosphate + H2O (R03254, EC 2.5.1.55). Catalysed by 2-dehydro-3-deoxyphosphooctonate aldolase (KDO 8-P synthase): kdsA (CPS0B_0025).
(3) 3-Deoxy-D-manno-octulosonate 8-phosphate => 3-Deoxy-D-manno-octulosonate. Reaction R03350.
(4) 3-Deoxy-D-manno-octulosonate => CMP-3-deoxy-D-manno-octulosonate. CTP + 3-Deoxy-D-manno-octulosonate <=> Diphosphate + CMP-3-deoxy-D-manno-octulosonate (R03351, EC 2.7.7.38). Catalysed by 3-deoxy-manno-octulosonate cytidylyltransferase (CMP-KDO synthetase): kdsB (CPS0B_0641).

[Further reactions]
* N-Acetyl-alpha-D-glucosamine 1-phosphate => UDP-N-acetyl-alpha-D-glucosamine. UTP + N-Acetyl-alpha-D-glucosamine 1-phosphate <=> Diphosphate + UDP-N-acetyl-alpha-D-glucosamine (R00416, EC 2.7.7.23). Catalysed by UDP-N-acetylglucosamine/UDP-N-acetylgalactosamine diphosphorylase: CPS0B_0974; bifunctional UDP-N-acetylglucosamine pyrophosphorylase / glucosamine-1-phosphate N-acetyltransferase: CPS0B_1076.
